Pathway: Nicotinate and nicotinamide metabolism - Lactococcus lactis subsp. cremoris SK11
KEGG pathway llc00760
Organism: Lactococcus lactis subsp. cremoris SK11 (Prokaryotes > Bacteria > Bacilli > Lactococcus)
Projected from a reference pathway through KEGG orthologs, so not all of it need apply to this organism.
Class: Metabolism > Metabolism of cofactors and vitamins

[Reactions]
- Nicotinate D-ribonucleotide <=> Deamino-NAD+. ATP + Nicotinate D-ribonucleotide <=> Diphosphate + Deamino-NAD+ (R03005, EC 2.7.7.1, 2.7.7.18). Catalysed by nicotinate-nucleotide adenylyltransferase: LACR_0231, LACR_1200; HTH-type transcriptional regulator, transcriptional repressor of NAD biosynthesis genes: LACR_2249.
- Deamino-NAD+ => NAD+. ATP + Deamino-NAD+ + Ammonia <=> AMP + Diphosphate + NAD+ (R00189, EC 6.3.1.5). Catalysed by NAD+ synthase: LACR_1204.
- Nicotinate D-ribonucleotide <=> Nicotinate. Nicotinate D-ribonucleotide + Diphosphate + ADP + Orthophosphate <=> Nicotinate + 5-Phospho-alpha-D-ribose 1-diphosphate + ATP + H2O + H+ (R01724, EC 6.3.4.21). Catalysed by nicotinate phosphoribosyltransferase: LACR_1202.
- Nicotinate D-ribonucleotide => Nicotinate D-ribonucleoside. Nicotinate D-ribonucleotide + H2O <=> Nicotinate D-ribonucleoside + Orthophosphate (R03346, EC 3.1.3.5). Catalysed by 5'-nucleotidase: LACR_1194.
- Nicotinate D-ribonucleoside <=> Nicotinate. Nicotinate D-ribonucleoside + Orthophosphate <=> Nicotinate + alpha-D-Ribose 1-phosphate + H+ (R02295, EC 2.4.2.1). Catalysed by purine-nucleoside phosphorylase: LACR_1003.
- Nicotinamide D-ribonucleotide <=> NAD+. ATP + Nicotinamide D-ribonucleotide <=> Diphosphate + NAD+ (R00137, EC 2.7.7.1, 2.7.7.18). Catalysed by nicotinate-nucleotide adenylyltransferase: LACR_0231, LACR_1200; HTH-type transcriptional regulator, transcriptional repressor of NAD biosynthesis genes: LACR_2249.
- NAD+ => NADP+. ATP + NAD+ <=> ADP + NADP+ (R00104, EC 2.7.1.23). Catalysed by NAD+ kinase: LACR_0409.
- Nicotinamide D-ribonucleotide => Nicotinamide-beta-riboside. Nicotinamide D-ribonucleotide + H2O <=> Nicotinamide-beta-riboside + Orthophosphate (R02323, EC 3.1.3.5). Catalysed by 5'-nucleotidase: LACR_1194.
- Nicotinamide-beta-riboside <=> Nicotinamide. Nicotinamide-beta-riboside + Orthophosphate <=> Nicotinamide + alpha-D-Ribose 1-phosphate (R02294, EC 2.4.2.1). Catalysed by purine-nucleoside phosphorylase: LACR_1003.
- Nicotinamide-beta-riboside => Nicotinamide D-ribonucleotide. ATP + Nicotinamide-beta-riboside <=> ADP + Nicotinamide D-ribonucleotide (R02324, EC 2.7.1.22). Catalysed by HTH-type transcriptional regulator, transcriptional repressor of NAD biosynthesis genes: LACR_2249.
